One subsystem of modelKMX_Glucoseoxidase (edkerk/pcSecYeastSpecies), a genome-scale metabolic model of an organism or community that the file does not name: 21477 reactions and 269 genes (part 59 of 103).
The model file names no subsystems; reactions are grouped by the subsystem or pathway that their identifiers have in BiGG, VMH, KEGG or MetaCyc, so a group may be only a fragment of its pathway.

reaction | equation | compartment | EC | gene rule | PMID
r_1472_7_fwd_complex_formation | KLMA_40627_folding [cell envelope] => r 1472 7 fwd complex [cytoplasm] | several | - | - | -
r_1472_7_rvs_complex_formation | KLMA_40627_folding [cell envelope] => r 1472 7 rvs complex [cytoplasm] | several | - | - | -
r_1479_7_fwd_complex_formation | KLMA_40627_folding [cell envelope] => r 1479 7 fwd complex [cytoplasm] | several | - | - | -
r_1479_7_rvs_complex_formation | KLMA_40627_folding [cell envelope] => r 1479 7 rvs complex [cytoplasm] | several | - | - | -
r_1489_7_complex_formation | KLMA_40627_folding [cell envelope] => r 1489 7 complex [cytoplasm] | several | - | - | -
r_1490_9_fwd_complex_formation | KLMA_40627_folding [cell envelope] => r 1490 9 fwd complex [cytoplasm] | several | - | - | -
r_1490_9_rvs_complex_formation | KLMA_40627_folding [cell envelope] => r 1490 9 rvs complex [cytoplasm] | several | - | - | -
r_1492_5_fwd_complex_formation | KLMA_40627_folding [cell envelope] => r 1492 5 fwd complex [cytoplasm] | several | - | - | -
r_1492_5_rvs_complex_formation | KLMA_40627_folding [cell envelope] => r 1492 5 rvs complex [cytoplasm] | several | - | - | -
r_1493_7_fwd_complex_formation | KLMA_40627_folding [cell envelope] => r 1493 7 fwd complex [cytoplasm] | several | - | - | -
r_1493_7_rvs_complex_formation | KLMA_40627_folding [cell envelope] => r 1493 7 rvs complex [cytoplasm] | several | - | - | -
r_1494_7_fwd_complex_formation | KLMA_40627_folding [cell envelope] => r 1494 7 fwd complex [cytoplasm] | several | - | - | -
r_1494_7_rvs_complex_formation | KLMA_40627_folding [cell envelope] => r 1494 7 rvs complex [cytoplasm] | several | - | - | -
r_1584_6_fwd_complex_formation | KLMA_40627_folding [cell envelope] => r 1584 6 fwd complex [cytoplasm] | several | - | - | -
r_1584_6_rvs_complex_formation | KLMA_40627_folding [cell envelope] => r 1584 6 rvs complex [cytoplasm] | several | - | - | -
r_1643_6_fwd_complex_formation | KLMA_40627_folding [cell envelope] => r 1643 6 fwd complex [cytoplasm] | several | - | - | -
r_1643_6_rvs_complex_formation | KLMA_40627_folding [cell envelope] => r 1643 6 rvs complex [cytoplasm] | several | - | - | -
r_1644_5_fwd_complex_formation | KLMA_40627_folding [cell envelope] => r 1644 5 fwd complex [cytoplasm] | several | - | - | -
r_1644_5_rvs_complex_formation | KLMA_40627_folding [cell envelope] => r 1644 5 rvs complex [cytoplasm] | several | - | - | -
r_1658_5_fwd_complex_formation | KLMA_40627_folding [cell envelope] => r 1658 5 fwd complex [cytoplasm] | several | - | - | -
r_1658_5_rvs_complex_formation | KLMA_40627_folding [cell envelope] => r 1658 5 rvs complex [cytoplasm] | several | - | - | -
r_1661_5_fwd_complex_formation | KLMA_40627_folding [cell envelope] => r 1661 5 fwd complex [cytoplasm] | several | - | - | -
r_1661_5_rvs_complex_formation | KLMA_40627_folding [cell envelope] => r 1661 5 rvs complex [cytoplasm] | several | - | - | -
r_1666_5_fwd_complex_formation | KLMA_40627_folding [cell envelope] => r 1666 5 fwd complex [cytoplasm] | several | - | - | -
r_1666_5_rvs_complex_formation | KLMA_40627_folding [cell envelope] => r 1666 5 rvs complex [cytoplasm] | several | - | - | -
KLMA_50001 Signal peptidase | H2O [cytoplasm] + KLMA 50001 translocate 3 [cytoplasm] => KLMA_50001 [endoplasmic reticulum] + KLMA_50001_sp [endoplasmic reticulum] | several | - | - | -
KLMA_50001_ERNG_NG_OSTC_complex ER N-glycosylation | 3 Glucose(3)Mannose(9)GlucoseNAc(2)-PP-dolichol [endoplasmic reticulum] + KLMA_50001 [endoplasmic reticulum] => 3 dolichyl phosphate[endoplasmic reticulum] + KLMA_50001_G3M9 [endoplasmic reticulum] | several | - | - | -
KLMA_50001_export sp to cytosol | KLMA_50001_sp [endoplasmic reticulum] => KLMA 50001 sp [cytoplasm] | several | - | - | -
KLMA_50001_M9_Survaliancecplx formation of misfoled protein_Yos9p_Hrd1p_Hrd3p | 8 Ubiquitin for Transfer [cytoplasm] + KLMA_50001_M9_misf_G5 [endoplasmic reticulum] => 8 Ubiquitin [cytoplasm] + KLMA 50001 M9 misf G6 [cytoplasm] | several | - | - | -
KLMA 50001 M9 ERAD sec Dsk2p Rad23p Png1p Uba1p complex | KLMA 50001 M9 misf G6 [cytoplasm] => 6 N-acetyl-alpha-D-glucosamine 1-phosphate [cytoplasm] + 21 D-mannose [endoplasmic reticulum] + KLMA 50001 misfolding [cytoplasm] | several | - | - | -
KLMA 50001 M8 GNG G4 mature LDSV Arf1p Sec3p Sec5p Sec6p Sec8p Sec10p Sec15p Exo70p Exo84p Sec4p Chc1p Clc1p | H2O [cytoplasm] + GTP [cytoplasm] + KLMA 50001 M8 GNG G4 mature[Golgi] [Golgi] => H+ [cytoplasm] + phosphate [cytoplasm] + GDP [cytoplasm] + KLMA_50001_folding [cell envelope] | several | - | - | -
r_1415_11_fwd_complex_formation | KLMA_50001_folding [cell envelope] => r 1415 11 fwd complex [cytoplasm] | several | - | - | -
r_1415_11_rvs_complex_formation | KLMA_50001_folding [cell envelope] => r 1415 11 rvs complex [cytoplasm] | several | - | - | -
r_1425_8_fwd_complex_formation | KLMA_50001_folding [cell envelope] => r 1425 8 fwd complex [cytoplasm] | several | - | - | -
r_1425_8_rvs_complex_formation | KLMA_50001_folding [cell envelope] => r 1425 8 rvs complex [cytoplasm] | several | - | - | -
r_1435_11_fwd_complex_formation | KLMA_50001_folding [cell envelope] => r 1435 11 fwd complex [cytoplasm] | several | - | - | -
r_1435_11_rvs_complex_formation | KLMA_50001_folding [cell envelope] => r 1435 11 rvs complex [cytoplasm] | several | - | - | -
r_1436_11_fwd_complex_formation | KLMA_50001_folding [cell envelope] => r 1436 11 fwd complex [cytoplasm] | several | - | - | -
r_1436_11_rvs_complex_formation | KLMA_50001_folding [cell envelope] => r 1436 11 rvs complex [cytoplasm] | several | - | - | -
r_1441_11_fwd_complex_formation | KLMA_50001_folding [cell envelope] => r 1441 11 fwd complex [cytoplasm] | several | - | - | -
r_1441_11_rvs_complex_formation | KLMA_50001_folding [cell envelope] => r 1441 11 rvs complex [cytoplasm] | several | - | - | -
r_1452_8_fwd_complex_formation | KLMA_50001_folding [cell envelope] => r 1452 8 fwd complex [cytoplasm] | several | - | - | -
r_1452_8_rvs_complex_formation | KLMA_50001_folding [cell envelope] => r 1452 8 rvs complex [cytoplasm] | several | - | - | -
r_1453_11_fwd_complex_formation | KLMA_50001_folding [cell envelope] => r 1453 11 fwd complex [cytoplasm] | several | - | - | -
r_1453_11_rvs_complex_formation | KLMA_50001_folding [cell envelope] => r 1453 11 rvs complex [cytoplasm] | several | - | - | -
r_1455_7_fwd_complex_formation | KLMA_50001_folding [cell envelope] => r 1455 7 fwd complex [cytoplasm] | several | - | - | -
r_1455_7_rvs_complex_formation | KLMA_50001_folding [cell envelope] => r 1455 7 rvs complex [cytoplasm] | several | - | - | -
r_1457_7_fwd_complex_formation | KLMA_50001_folding [cell envelope] => r 1457 7 fwd complex [cytoplasm] | several | - | - | -
r_1457_7_rvs_complex_formation | KLMA_50001_folding [cell envelope] => r 1457 7 rvs complex [cytoplasm] | several | - | - | -
r_1458_11_fwd_complex_formation | KLMA_50001_folding [cell envelope] => r 1458 11 fwd complex [cytoplasm] | several | - | - | -
r_1458_11_rvs_complex_formation | KLMA_50001_folding [cell envelope] => r 1458 11 rvs complex [cytoplasm] | several | - | - | -
r_1459_11_fwd_complex_formation | KLMA_50001_folding [cell envelope] => r 1459 11 fwd complex [cytoplasm] | several | - | - | -
r_1459_11_rvs_complex_formation | KLMA_50001_folding [cell envelope] => r 1459 11 rvs complex [cytoplasm] | several | - | - | -
r_1460_12_fwd_complex_formation | KLMA_50001_folding [cell envelope] => r 1460 12 fwd complex [cytoplasm] | several | - | - | -
r_1460_12_rvs_complex_formation | KLMA_50001_folding [cell envelope] => r 1460 12 rvs complex [cytoplasm] | several | - | - | -
r_1464_12_fwd_complex_formation | KLMA_50001_folding [cell envelope] => r 1464 12 fwd complex [cytoplasm] | several | - | - | -
r_1464_12_rvs_complex_formation | KLMA_50001_folding [cell envelope] => r 1464 12 rvs complex [cytoplasm] | several | - | - | -
r_1465_11_fwd_complex_formation | KLMA_50001_folding [cell envelope] => r 1465 11 fwd complex [cytoplasm] | several | - | - | -
r_1465_11_rvs_complex_formation | KLMA_50001_folding [cell envelope] => r 1465 11 rvs complex [cytoplasm] | several | - | - | -
r_1467_8_fwd_complex_formation | KLMA_50001_folding [cell envelope] => r 1467 8 fwd complex [cytoplasm] | several | - | - | -
r_1467_8_rvs_complex_formation | KLMA_50001_folding [cell envelope] => r 1467 8 rvs complex [cytoplasm] | several | - | - | -
r_1468_11_fwd_complex_formation | KLMA_50001_folding [cell envelope] => r 1468 11 fwd complex [cytoplasm] | several | - | - | -
r_1468_11_rvs_complex_formation | KLMA_50001_folding [cell envelope] => r 1468 11 rvs complex [cytoplasm] | several | - | - | -
r_1469_11_fwd_complex_formation | KLMA_50001_folding [cell envelope] => r 1469 11 fwd complex [cytoplasm] | several | - | - | -
r_1469_11_rvs_complex_formation | KLMA_50001_folding [cell envelope] => r 1469 11 rvs complex [cytoplasm] | several | - | - | -
r_1471_11_fwd_complex_formation | KLMA_50001_folding [cell envelope] => r 1471 11 fwd complex [cytoplasm] | several | - | - | -
r_1471_11_rvs_complex_formation | KLMA_50001_folding [cell envelope] => r 1471 11 rvs complex [cytoplasm] | several | - | - | -
r_1472_11_fwd_complex_formation | KLMA_50001_folding [cell envelope] => r 1472 11 fwd complex [cytoplasm] | several | - | - | -
r_1472_11_rvs_complex_formation | KLMA_50001_folding [cell envelope] => r 1472 11 rvs complex [cytoplasm] | several | - | - | -
r_1473_11_fwd_complex_formation | KLMA_50001_folding [cell envelope] => r 1473 11 fwd complex [cytoplasm] | several | - | - | -
r_1473_11_rvs_complex_formation | KLMA_50001_folding [cell envelope] => r 1473 11 rvs complex [cytoplasm] | several | - | - | -
r_1474_11_fwd_complex_formation | KLMA_50001_folding [cell envelope] => r 1474 11 fwd complex [cytoplasm] | several | - | - | -
r_1474_11_rvs_complex_formation | KLMA_50001_folding [cell envelope] => r 1474 11 rvs complex [cytoplasm] | several | - | - | -
r_1475_11_fwd_complex_formation | KLMA_50001_folding [cell envelope] => r 1475 11 fwd complex [cytoplasm] | several | - | - | -
r_1475_11_rvs_complex_formation | KLMA_50001_folding [cell envelope] => r 1475 11 rvs complex [cytoplasm] | several | - | - | -
r_1478_15_fwd_complex_formation | KLMA_50001_folding [cell envelope] => r 1478 15 fwd complex [cytoplasm] | several | - | - | -
r_1478_15_rvs_complex_formation | KLMA_50001_folding [cell envelope] => r 1478 15 rvs complex [cytoplasm] | several | - | - | -
r_1479_11_fwd_complex_formation | KLMA_50001_folding [cell envelope] => r 1479 11 fwd complex [cytoplasm] | several | - | - | -
r_1479_11_rvs_complex_formation | KLMA_50001_folding [cell envelope] => r 1479 11 rvs complex [cytoplasm] | several | - | - | -
r_1489_11_complex_formation | KLMA_50001_folding [cell envelope] => r 1489 11 complex [cytoplasm] | several | - | - | -
r_1490_13_fwd_complex_formation | KLMA_50001_folding [cell envelope] => r 1490 13 fwd complex [cytoplasm] | several | - | - | -
Importing KLMA_50012 into m | KLMA 50012 peptide [cytoplasm] => KLMA 50012 peptide [mitochondrion] | several | - | - | -
export KLMA_50012 subunit from m | KLMA 50012 subunit [mitochondrion] => KLMA 50012 subunit [cytoplasm] | several | - | - | -
KLMA_50020 Signal peptidase | H2O [cytoplasm] + KLMA 50020 translocate 3 [cytoplasm] => KLMA_50020 [endoplasmic reticulum] + KLMA_50020_sp [endoplasmic reticulum] | several | - | - | -
KLMA_50020_ERNG_NG_OSTC_complex ER N-glycosylation | 7 Glucose(3)Mannose(9)GlucoseNAc(2)-PP-dolichol [endoplasmic reticulum] + KLMA_50020 [endoplasmic reticulum] => 7 dolichyl phosphate[endoplasmic reticulum] + KLMA_50020_G3M9 [endoplasmic reticulum] | several | - | - | -
KLMA_50020_export sp to cytosol | KLMA_50020_sp [endoplasmic reticulum] => KLMA 50020 sp [cytoplasm] | several | - | - | -
KLMA_50020_M9_Survaliancecplx formation of misfoled protein_Yos9p_Hrd1p_Hrd3p | 8 Ubiquitin for Transfer [cytoplasm] + KLMA_50020_M9_misf_G5 [endoplasmic reticulum] => 8 Ubiquitin [cytoplasm] + KLMA 50020 M9 misf G6 [cytoplasm] | several | - | - | -
KLMA 50020 M9 ERAD sec Dsk2p Rad23p Png1p Uba1p complex | KLMA 50020 M9 misf G6 [cytoplasm] => 14 N-acetyl-alpha-D-glucosamine 1-phosphate [cytoplasm] + 49 D-mannose [endoplasmic reticulum] + KLMA 50020 misfolding [cytoplasm] | several | - | - | -
KLMA 50020 M8 GNG G4 mature LDSV Arf1p Sec3p Sec5p Sec6p Sec8p Sec10p Sec15p Exo70p Exo84p Sec4p Chc1p Clc1p | H2O [cytoplasm] + GTP [cytoplasm] + KLMA 50020 M8 GNG G4 mature[Golgi] [Golgi] => H+ [cytoplasm] + phosphate [cytoplasm] + GDP [cytoplasm] + KLMA_50020_folding [cell envelope] | several | - | - | -
r_1176_3_fwd_complex_formation | KLMA_50020_folding [cell envelope] => r 1176 3 fwd complex [cytoplasm] | several | - | - | -
r_1176_3_rvs_complex_formation | KLMA_50020_folding [cell envelope] => r 1176 3 rvs complex [cytoplasm] | several | - | - | -
KLMA_50032 Signal peptidase | H2O [cytoplasm] + KLMA 50032 translocate 3 [cytoplasm] => KLMA_50032 [endoplasmic reticulum] + KLMA_50032_sp [endoplasmic reticulum] | several | - | - | -
KLMA_50032_OG_EROG_Pmt2p_Pmt5p_Pmt1p_Pmt6p_Pmt4p_Pmt3p_complex ER O-glycosylation | dolichyl D-mannosyl phosphate [endoplasmic reticulum] + KLMA_50032 [endoplasmic reticulum] => dolichyl phosphate[endoplasmic reticulum] + KLMA_50032_OG_M1 [endoplasmic reticulum] | several | - | - | -
KLMA_50032_OG_M1_ERNG_NG_OSTC_complex ER N-glycosylation | 2 Glucose(3)Mannose(9)GlucoseNAc(2)-PP-dolichol [endoplasmic reticulum] + KLMA_50032_OG_M1 [endoplasmic reticulum] => 2 dolichyl phosphate[endoplasmic reticulum] + KLMA_50032_OG_M1_G3M9 [endoplasmic reticulum] | several | - | - | -
KLMA_50032_export sp to cytosol | KLMA_50032_sp [endoplasmic reticulum] => KLMA 50032 sp [cytoplasm] | several | - | - | -
KLMA_50032_OG_M1_M9_Survaliancecplx formation of misfoled protein_Yos9p_Hrd1p_Hrd3p | 8 Ubiquitin for Transfer [cytoplasm] + KLMA_50032_OG_M1_M9_misf_G5 [endoplasmic reticulum] => 8 Ubiquitin [cytoplasm] + KLMA 50032 OG M1 M9 misf G6 [cytoplasm] | several | - | - | -
KLMA 50032 OG M1 M9 ERAD sec Dsk2p Rad23p Png1p Uba1p complex | KLMA 50032 OG M1 M9 misf G6 [cytoplasm] => 4 N-acetyl-alpha-D-glucosamine 1-phosphate [cytoplasm] + 15 D-mannose [endoplasmic reticulum] + KLMA 50032 misfolding [cytoplasm] | several | - | - | -
KLMA 50032 OG M1 M8 GNG G4 GOG G2 mature LDSV Arf1p Sec3p Sec5p Sec6p Sec8p Sec10p Sec15p Exo70p Exo84p Sec4p Chc1p Clc1p | H2O [cytoplasm] + GTP [cytoplasm] + KLMA 50032 OG M1 M8 GNG G4 GOG G2 mature[Golgi] [Golgi] => H+ [cytoplasm] + phosphate [cytoplasm] + GDP [cytoplasm] + KLMA_50032_folding [cell envelope] | several | - | - | -
r_1321_4_fwd_complex_formation | KLMA_50032_folding [cell envelope] => r 1321 4 fwd complex [cytoplasm] | several | - | - | -
r_1321_4_rvs_complex_formation | KLMA_50032_folding [cell envelope] => r 1321 4 rvs complex [cytoplasm] | several | - | - | -
r_1323_4_fwd_complex_formation | KLMA_50032_folding [cell envelope] => r 1323 4 fwd complex [cytoplasm] | several | - | - | -
r_1323_4_rvs_complex_formation | KLMA_50032_folding [cell envelope] => r 1323 4 rvs complex [cytoplasm] | several | - | - | -
r_1324_4_fwd_complex_formation | KLMA_50032_folding [cell envelope] => r 1324 4 fwd complex [cytoplasm] | several | - | - | -
r_1324_4_rvs_complex_formation | KLMA_50032_folding [cell envelope] => r 1324 4 rvs complex [cytoplasm] | several | - | - | -
r_1326_4_fwd_complex_formation | KLMA_50032_folding [cell envelope] => r 1326 4 fwd complex [cytoplasm] | several | - | - | -
r_1326_4_rvs_complex_formation | KLMA_50032_folding [cell envelope] => r 1326 4 rvs complex [cytoplasm] | several | - | - | -
r_1331_4_fwd_complex_formation | KLMA_50032_folding [cell envelope] => r 1331 4 fwd complex [cytoplasm] | several | - | - | -
r_1331_4_rvs_complex_formation | KLMA_50032_folding [cell envelope] => r 1331 4 rvs complex [cytoplasm] | several | - | - | -
r_1334_4_fwd_complex_formation | KLMA_50032_folding [cell envelope] => r 1334 4 fwd complex [cytoplasm] | several | - | - | -
r_1334_4_rvs_complex_formation | KLMA_50032_folding [cell envelope] => r 1334 4 rvs complex [cytoplasm] | several | - | - | -
r_1335_4_fwd_complex_formation | KLMA_50032_folding [cell envelope] => r 1335 4 fwd complex [cytoplasm] | several | - | - | -
r_1335_4_rvs_complex_formation | KLMA_50032_folding [cell envelope] => r 1335 4 rvs complex [cytoplasm] | several | - | - | -
r_1336_4_fwd_complex_formation | KLMA_50032_folding [cell envelope] => r 1336 4 fwd complex [cytoplasm] | several | - | - | -
r_1336_4_rvs_complex_formation | KLMA_50032_folding [cell envelope] => r 1336 4 rvs complex [cytoplasm] | several | - | - | -
r_1337_4_fwd_complex_formation | KLMA_50032_folding [cell envelope] => r 1337 4 fwd complex [cytoplasm] | several | - | - | -
r_1337_4_rvs_complex_formation | KLMA_50032_folding [cell envelope] => r 1337 4 rvs complex [cytoplasm] | several | - | - | -
r_1338_4_fwd_complex_formation | KLMA_50032_folding [cell envelope] => r 1338 4 fwd complex [cytoplasm] | several | - | - | -
r_1338_4_rvs_complex_formation | KLMA_50032_folding [cell envelope] => r 1338 4 rvs complex [cytoplasm] | several | - | - | -
r_1339_4_fwd_complex_formation | KLMA_50032_folding [cell envelope] => r 1339 4 fwd complex [cytoplasm] | several | - | - | -
r_1339_4_rvs_complex_formation | KLMA_50032_folding [cell envelope] => r 1339 4 rvs complex [cytoplasm] | several | - | - | -
r_1343_4_fwd_complex_formation | KLMA_50032_folding [cell envelope] => r 1343 4 fwd complex [cytoplasm] | several | - | - | -
r_1343_4_rvs_complex_formation | KLMA_50032_folding [cell envelope] => r 1343 4 rvs complex [cytoplasm] | several | - | - | -
r_1344_4_fwd_complex_formation | KLMA_50032_folding [cell envelope] => r 1344 4 fwd complex [cytoplasm] | several | - | - | -
r_1344_4_rvs_complex_formation | KLMA_50032_folding [cell envelope] => r 1344 4 rvs complex [cytoplasm] | several | - | - | -
r_1350_4_fwd_complex_formation | KLMA_50032_folding [cell envelope] => r 1350 4 fwd complex [cytoplasm] | several | - | - | -
r_1350_4_rvs_complex_formation | KLMA_50032_folding [cell envelope] => r 1350 4 rvs complex [cytoplasm] | several | - | - | -
r_1355_4_fwd_complex_formation | KLMA_50032_folding [cell envelope] => r 1355 4 fwd complex [cytoplasm] | several | - | - | -
r_1355_4_rvs_complex_formation | KLMA_50032_folding [cell envelope] => r 1355 4 rvs complex [cytoplasm] | several | - | - | -
r_1380_4_fwd_complex_formation | KLMA_50032_folding [cell envelope] => r 1380 4 fwd complex [cytoplasm] | several | - | - | -
r_1380_4_rvs_complex_formation | KLMA_50032_folding [cell envelope] => r 1380 4 rvs complex [cytoplasm] | several | - | - | -
r_1381_4_fwd_complex_formation | KLMA_50032_folding [cell envelope] => r 1381 4 fwd complex [cytoplasm] | several | - | - | -
r_1381_4_rvs_complex_formation | KLMA_50032_folding [cell envelope] => r 1381 4 rvs complex [cytoplasm] | several | - | - | -
r_1382_5_fwd_complex_formation | KLMA_50032_folding [cell envelope] => r 1382 5 fwd complex [cytoplasm] | several | - | - | -
r_1382_5_rvs_complex_formation | KLMA_50032_folding [cell envelope] => r 1382 5 rvs complex [cytoplasm] | several | - | - | -
r_1390_4_fwd_complex_formation | KLMA_50032_folding [cell envelope] => r 1390 4 fwd complex [cytoplasm] | several | - | - | -
r_1390_4_rvs_complex_formation | KLMA_50032_folding [cell envelope] => r 1390 4 rvs complex [cytoplasm] | several | - | - | -
r_1392_4_fwd_complex_formation | KLMA_50032_folding [cell envelope] => r 1392 4 fwd complex [cytoplasm] | several | - | - | -
r_1392_4_rvs_complex_formation | KLMA_50032_folding [cell envelope] => r 1392 4 rvs complex [cytoplasm] | several | - | - | -
r_1395_4_fwd_complex_formation | KLMA_50032_folding [cell envelope] => r 1395 4 fwd complex [cytoplasm] | several | - | - | -
r_1395_4_rvs_complex_formation | KLMA_50032_folding [cell envelope] => r 1395 4 rvs complex [cytoplasm] | several | - | - | -
r_1398_4_fwd_complex_formation | KLMA_50032_folding [cell envelope] => r 1398 4 fwd complex [cytoplasm] | several | - | - | -
r_1398_4_rvs_complex_formation | KLMA_50032_folding [cell envelope] => r 1398 4 rvs complex [cytoplasm] | several | - | - | -
r_1426_4_fwd_complex_formation | KLMA_50032_folding [cell envelope] => r 1426 4 fwd complex [cytoplasm] | several | - | - | -
r_1426_4_rvs_complex_formation | KLMA_50032_folding [cell envelope] => r 1426 4 rvs complex [cytoplasm] | several | - | - | -
r_1434_4_fwd_complex_formation | KLMA_50032_folding [cell envelope] => r 1434 4 fwd complex [cytoplasm] | several | - | - | -
r_1434_4_rvs_complex_formation | KLMA_50032_folding [cell envelope] => r 1434 4 rvs complex [cytoplasm] | several | - | - | -
r_1562_4_fwd_complex_formation | KLMA_50032_folding [cell envelope] => r 1562 4 fwd complex [cytoplasm] | several | - | - | -
r_1562_4_rvs_complex_formation | KLMA_50032_folding [cell envelope] => r 1562 4 rvs complex [cytoplasm] | several | - | - | -
KLMA_50040_Post_translation_PSTA_sec_BIP_NEFS_complex | 15 ATP [cytoplasm] + 15 H2O [cytoplasm] + KLMA 50040 translocate 3 [cytoplasm] => 15 H+ [cytoplasm] + 15 ADP [cytoplasm] + 15 phosphate [cytoplasm] + KLMA_50040 [endoplasmic reticulum] | several | - | - | -
KLMA_50040_Survaliancecplx formation of misfoled protein_Yos9p_Hrd1p_Hrd3p | 8 Ubiquitin for Transfer [cytoplasm] + KLMA_50040_misf_G5 [endoplasmic reticulum] => 8 Ubiquitin [cytoplasm] + KLMA 50040 misf G6 [cytoplasm] | several | - | - | -
KLMA 50040 mature LDSV Arf1p Sec3p Sec5p Sec6p Sec8p Sec10p Sec15p Exo70p Exo84p Sec4p Chc1p Clc1p | H2O [cytoplasm] + GTP [cytoplasm] + KLMA 50040 mature[Golgi] [Golgi] => H+ [cytoplasm] + phosphate [cytoplasm] + GDP [cytoplasm] + KLMA_50040_folding [cell envelope] | several | - | - | -
r_1318_1_complex_formation | KLMA_50040_folding [cell envelope] => r 1318 1 complex [cytoplasm] | several | - | - | -
r_1319_1_fwd_complex_formation | KLMA_50040_folding [cell envelope] => r 1319 1 fwd complex [cytoplasm] | several | - | - | -
r_1319_1_rvs_complex_formation | KLMA_50040_folding [cell envelope] => r 1319 1 rvs complex [cytoplasm] | several | - | - | -
r_1322_1_complex_formation | KLMA_50040_folding [cell envelope] => r 1322 1 complex [cytoplasm] | several | - | - | -
r_1327_1_complex_formation | KLMA_50040_folding [cell envelope] => r 1327 1 complex [cytoplasm] | several | - | - | -
r_1330_1_complex_formation | KLMA_50040_folding [cell envelope] => r 1330 1 complex [cytoplasm] | several | - | - | -
r_1332_1_complex_formation | KLMA_50040_folding [cell envelope] => r 1332 1 complex [cytoplasm] | several | - | - | -
r_1340_1_complex_formation | KLMA_50040_folding [cell envelope] => r 1340 1 complex [cytoplasm] | several | - | - | -
r_1342_1_complex_formation | KLMA_50040_folding [cell envelope] => r 1342 1 complex [cytoplasm] | several | - | - | -
r_1345_1_complex_formation | KLMA_50040_folding [cell envelope] => r 1345 1 complex [cytoplasm] | several | - | - | -
r_1346_1_fwd_complex_formation | KLMA_50040_folding [cell envelope] => r 1346 1 fwd complex [cytoplasm] | several | - | - | -
r_1346_1_rvs_complex_formation | KLMA_50040_folding [cell envelope] => r 1346 1 rvs complex [cytoplasm] | several | - | - | -
r_1354_1_complex_formation | KLMA_50040_folding [cell envelope] => r 1354 1 complex [cytoplasm] | several | - | - | -
r_1356_1_complex_formation | KLMA_50040_folding [cell envelope] => r 1356 1 complex [cytoplasm] | several | - | - | -
r_1357_1_complex_formation | KLMA_50040_folding [cell envelope] => r 1357 1 complex [cytoplasm] | several | - | - | -
r_1359_1_complex_formation | KLMA_50040_folding [cell envelope] => r 1359 1 complex [cytoplasm] | several | - | - | -
r_1361_1_complex_formation | KLMA_50040_folding [cell envelope] => r 1361 1 complex [cytoplasm] | several | - | - | -
r_1362_1_complex_formation | KLMA_50040_folding [cell envelope] => r 1362 1 complex [cytoplasm] | several | - | - | -
r_1363_1_complex_formation | KLMA_50040_folding [cell envelope] => r 1363 1 complex [cytoplasm] | several | - | - | -
r_1364_1_complex_formation | KLMA_50040_folding [cell envelope] => r 1364 1 complex [cytoplasm] | several | - | - | -
r_1365_1_complex_formation | KLMA_50040_folding [cell envelope] => r 1365 1 complex [cytoplasm] | several | - | - | -
r_1367_1_complex_formation | KLMA_50040_folding [cell envelope] => r 1367 1 complex [cytoplasm] | several | - | - | -
r_1368_1_complex_formation | KLMA_50040_folding [cell envelope] => r 1368 1 complex [cytoplasm] | several | - | - | -
r_1369_1_complex_formation | KLMA_50040_folding [cell envelope] => r 1369 1 complex [cytoplasm] | several | - | - | -
r_1370_1_complex_formation | KLMA_50040_folding [cell envelope] => r 1370 1 complex [cytoplasm] | several | - | - | -
r_1371_1_complex_formation | KLMA_50040_folding [cell envelope] => r 1371 1 complex [cytoplasm] | several | - | - | -
r_1373_1_complex_formation | KLMA_50040_folding [cell envelope] => r 1373 1 complex [cytoplasm] | several | - | - | -
r_1374_1_complex_formation | KLMA_50040_folding [cell envelope] => r 1374 1 complex [cytoplasm] | several | - | - | -
r_1375_1_complex_formation | KLMA_50040_folding [cell envelope] => r 1375 1 complex [cytoplasm] | several | - | - | -
r_1376_1_complex_formation | KLMA_50040_folding [cell envelope] => r 1376 1 complex [cytoplasm] | several | - | - | -
r_1377_1_complex_formation | KLMA_50040_folding [cell envelope] => r 1377 1 complex [cytoplasm] | several | - | - | -
r_1378_1_complex_formation | KLMA_50040_folding [cell envelope] => r 1378 1 complex [cytoplasm] | several | - | - | -
r_1379_1_complex_formation | KLMA_50040_folding [cell envelope] => r 1379 1 complex [cytoplasm] | several | - | - | -
r_1401_1_complex_formation | KLMA_50040_folding [cell envelope] => r 1401 1 complex [cytoplasm] | several | - | - | -
r_1402_1_complex_formation | KLMA_50040_folding [cell envelope] => r 1402 1 complex [cytoplasm] | several | - | - | -
r_1403_1_complex_formation | KLMA_50040_folding [cell envelope] => r 1403 1 complex [cytoplasm] | several | - | - | -
r_1559_1_complex_formation | KLMA_50040_folding [cell envelope] => r 1559 1 complex [cytoplasm] | several | - | - | -
r_1560_1_complex_formation | KLMA_50040_folding [cell envelope] => r 1560 1 complex [cytoplasm] | several | - | - | -
KLMA_50049_Post_translation_PSTA_sec_BIP_NEFS_complex | 15 ATP [cytoplasm] + 15 H2O [cytoplasm] + KLMA 50049 translocate 3 [cytoplasm] => 15 H+ [cytoplasm] + 15 ADP [cytoplasm] + 15 phosphate [cytoplasm] + KLMA_50049 [endoplasmic reticulum] | several | - | - | -
KLMA_50049_Survaliancecplx formation of misfoled protein_Yos9p_Hrd1p_Hrd3p | 8 Ubiquitin for Transfer [cytoplasm] + KLMA_50049_misf_G5 [endoplasmic reticulum] => 8 Ubiquitin [cytoplasm] + KLMA 50049 misf G6 [cytoplasm] | several | - | - | -
KLMA 50049 mature LDSV Arf1p Sec3p Sec5p Sec6p Sec8p Sec10p Sec15p Exo70p Exo84p Sec4p Chc1p Clc1p | H2O [cytoplasm] + GTP [cytoplasm] + KLMA 50049 mature[Golgi] [Golgi] => H+ [cytoplasm] + phosphate [cytoplasm] + GDP [cytoplasm] + KLMA_50049_folding [cell envelope] | several | - | - | -
r_1394_8_fwd_complex_formation | KLMA_50049_folding [cell envelope] => r 1394 8 fwd complex [cytoplasm] | several | - | - | -
r_1394_8_rvs_complex_formation | KLMA_50049_folding [cell envelope] => r 1394 8 rvs complex [cytoplasm] | several | - | - | -
r_1396_4_complex_formation | KLMA_50049_folding [cell envelope] => r 1396 4 complex [cytoplasm] | several | - | - | -
r_1404_4_complex_formation | KLMA_50049_folding [cell envelope] => r 1404 4 complex [cytoplasm] | several | - | - | -
Importing KLMA_50050 into m | KLMA 50050 peptide [cytoplasm] => KLMA 50050 peptide [mitochondrion] | several | - | - | -
export KLMA_50050 subunit from m | KLMA 50050 subunit [mitochondrion] => KLMA 50050 subunit [cytoplasm] | several | - | - | -
KLMA_50065 Signal peptidase | H2O [cytoplasm] + KLMA 50065 translocate 3 [cytoplasm] => KLMA_50065 [endoplasmic reticulum] + KLMA_50065_sp [endoplasmic reticulum] | several | - | - | -
KLMA_50065_export sp to cytosol | KLMA_50065_sp [endoplasmic reticulum] => KLMA 50065 sp [cytoplasm] | several | - | - | -
KLMA_50065_Survaliancecplx formation of misfoled protein_Yos9p_Hrd1p_Hrd3p | 8 Ubiquitin for Transfer [cytoplasm] + KLMA_50065_misf_G5 [endoplasmic reticulum] => 8 Ubiquitin [cytoplasm] + KLMA 50065 misf G6 [cytoplasm] | several | - | - | -
KLMA 50065 mature LDSV Arf1p Sec3p Sec5p Sec6p Sec8p Sec10p Sec15p Exo70p Exo84p Sec4p Chc1p Clc1p | H2O [cytoplasm] + GTP [cytoplasm] + KLMA 50065 mature[Golgi] [Golgi] => H+ [cytoplasm] + phosphate [cytoplasm] + GDP [cytoplasm] + KLMA_50065_folding [cell envelope] | several | - | - | -
r_1584_5_fwd_complex_formation | KLMA_50065_folding [cell envelope] => r 1584 5 fwd complex [cytoplasm] | several | - | - | -
r_1584_5_rvs_complex_formation | KLMA_50065_folding [cell envelope] => r 1584 5 rvs complex [cytoplasm] | several | - | - | -
r_1643_5_fwd_complex_formation | KLMA_50065_folding [cell envelope] => r 1643 5 fwd complex [cytoplasm] | several | - | - | -
r_1643_5_rvs_complex_formation | KLMA_50065_folding [cell envelope] => r 1643 5 rvs complex [cytoplasm] | several | - | - | -
KLMA_50071 Signal peptidase | H2O [cytoplasm] + KLMA 50071 translocate 3 [cytoplasm] => KLMA_50071 [endoplasmic reticulum] + KLMA_50071_sp [endoplasmic reticulum] | several | - | - | -
KLMA_50071_ERNG_NG_OSTC_complex ER N-glycosylation | 3 Glucose(3)Mannose(9)GlucoseNAc(2)-PP-dolichol [endoplasmic reticulum] + KLMA_50071 [endoplasmic reticulum] => 3 dolichyl phosphate[endoplasmic reticulum] + KLMA_50071_G3M9 [endoplasmic reticulum] | several | - | - | -
KLMA_50071_export sp to cytosol | KLMA_50071_sp [endoplasmic reticulum] => KLMA 50071 sp [cytoplasm] | several | - | - | -
KLMA 50071 M9 ERADM sec Sbh1p Sss1p Ssh1p Cdc48p Ubx2p Ufd1p Npl4p complex | 8 Ubiquitin for Transfer [cytoplasm] + KLMA_50071_M9_misf_G5 [endoplasmic reticulum] => 8 Ubiquitin [cytoplasm] + KLMA 50071 M9 misf G6 [cytoplasm] | several | - | - | -
KLMA 50071 M9 ERAD sec Dsk2p Rad23p Png1p Uba1p complex | KLMA 50071 M9 misf G6 [cytoplasm] => 6 N-acetyl-alpha-D-glucosamine 1-phosphate [cytoplasm] + 21 D-mannose [endoplasmic reticulum] + KLMA 50071 misfolding [cytoplasm] | several | - | - | -
KLMA 50071 M8 GNG G4 mature GLER COPI formation Arf1p Gea1p Gea2p Rer1p Erd2p Cop1p Sec26p Sec27p Sec21p Ret2p Sec28p Ret3p | 2 H2O [cytoplasm] + 2 GTP [cytoplasm] + KLMA 50071 M8 GNG G4 mature[Golgi] [Golgi] => 2 H+ [cytoplasm] + 2 phosphate [cytoplasm] + 2 GDP [cytoplasm] + KLMA 50071 M8 GNG G4 mature COPI G1 [cytoplasm] | several | - | - | -
KLMA 50071 M8 GNG G4 mature GLER COPI uncoating and fission Rer1p Ret2p Cop1p Sec27p Sec21p Bet1p | KLMA 50071 M8 GNG G4 mature COPI G1 [cytoplasm] => KLMA_50071_mature [endoplasmic reticulum] | several | - | - | -
KLMA_50071_M8_GNG_G4_mature_GLER3_final demand | KLMA_50071_mature [endoplasmic reticulum] => KLMA_50071_folding [endoplasmic reticulum membrane] | several | - | - | -
r_0917_complex_formation | KLMA_50071_folding [endoplasmic reticulum membrane] => r 0917 complex [cytoplasm] | several | - | - | -
r_0918_complex_formation | KLMA_50071_folding [endoplasmic reticulum membrane] => r 0918 complex [cytoplasm] | several | - | - | -
KLMA_50073_Post_translation_PSTA_sec_BIP_NEFS_complex | 8 ATP [cytoplasm] + 8 H2O [cytoplasm] + KLMA 50073 translocate 3 [cytoplasm] => 8 H+ [cytoplasm] + 8 ADP [cytoplasm] + 8 phosphate [cytoplasm] + KLMA_50073 [endoplasmic reticulum] | several | - | - | -
KLMA_50073_ERADM_sec_Sbh1p_Sss1p_Ssh1p_Cdc48p_Ubx2p_Ufd1p_Npl4p_complex | 8 Ubiquitin for Transfer [cytoplasm] + KLMA_50073_misf_G5 [endoplasmic reticulum] => 8 Ubiquitin [cytoplasm] + KLMA 50073 misf G6 [cytoplasm] | several | - | - | -
KLMA 50073 mature GLER COPI formation Arf1p Gea1p Gea2p Rer1p Erd2p Cop1p Sec26p Sec27p Sec21p Ret2p Sec28p Ret3p | 2 H2O [cytoplasm] + 2 GTP [cytoplasm] + KLMA 50073 mature[Golgi] [Golgi] => 2 H+ [cytoplasm] + 2 phosphate [cytoplasm] + 2 GDP [cytoplasm] + KLMA 50073 mature COPI G1 [cytoplasm] | several | - | - | -
KLMA 50073 mature GLER COPI uncoating and fission Rer1p Ret2p Cop1p Sec27p Sec21p Bet1p | KLMA 50073 mature COPI G1 [cytoplasm] => KLMA_50073_mature [endoplasmic reticulum] | several | - | - | -
KLMA_50073_mature_GLER3_final demand | KLMA_50073_mature [endoplasmic reticulum] => KLMA_50073_folding [endoplasmic reticulum membrane] | several | - | - | -
r_0398_complex_formation | KLMA_50073_folding [endoplasmic reticulum membrane] => r 0398 complex [cytoplasm] | several | - | - | -
KLMA_50087_Post_translation_PSTA_sec_BIP_NEFS_complex | 12 ATP [cytoplasm] + 12 H2O [cytoplasm] + KLMA 50087 translocate 3 [cytoplasm] => 12 H+ [cytoplasm] + 12 ADP [cytoplasm] + 12 phosphate [cytoplasm] + KLMA_50087 [endoplasmic reticulum] | several | - | - | -
KLMA_50087_ERADM_sec_Sbh1p_Sss1p_Ssh1p_Cdc48p_Ubx2p_Ufd1p_Npl4p_complex | 8 Ubiquitin for Transfer [cytoplasm] + KLMA_50087_misf_G5 [endoplasmic reticulum] => 8 Ubiquitin [cytoplasm] + KLMA 50087 misf G6 [cytoplasm] | several | - | - | -
KLMA 50087 mature GLER COPI formation Arf1p Gea1p Gea2p Rer1p Erd2p Cop1p Sec26p Sec27p Sec21p Ret2p Sec28p Ret3p | 2 H2O [cytoplasm] + 2 GTP [cytoplasm] + KLMA 50087 mature[Golgi] [Golgi] => 2 H+ [cytoplasm] + 2 phosphate [cytoplasm] + 2 GDP [cytoplasm] + KLMA 50087 mature COPI G1 [cytoplasm] | several | - | - | -
KLMA 50087 mature GLER COPI uncoating and fission Rer1p Ret2p Cop1p Sec27p Sec21p Bet1p | KLMA 50087 mature COPI G1 [cytoplasm] => KLMA_50087_mature [endoplasmic reticulum] | several | - | - | -
Importing KLMA_50095 into m | KLMA 50095 peptide [cytoplasm] => KLMA 50095 peptide [mitochondrion] | several | - | - | -
export KLMA_50095 subunit from m | KLMA 50095 subunit [mitochondrion] => KLMA 50095 subunit [cytoplasm] | several | - | - | -
Importing KLMA_50104 into m | KLMA 50104 peptide [cytoplasm] => KLMA 50104 peptide [mitochondrion] | several | - | - | -
export KLMA_50104 subunit from m | KLMA 50104 subunit [mitochondrion] => KLMA 50104 subunit [cytoplasm] | several | - | - | -
KLMA_50112_Post_translation_PSTA_sec_BIP_NEFS_complex | 3 ATP [cytoplasm] + 3 H2O [cytoplasm] + KLMA 50112 translocate 3 [cytoplasm] => 3 H+ [cytoplasm] + 3 ADP [cytoplasm] + 3 phosphate [cytoplasm] + KLMA_50112 [endoplasmic reticulum] | several | - | - | -
KLMA_50112_Survaliancecplx formation of misfoled protein_Yos9p_Hrd1p_Hrd3p | 8 Ubiquitin for Transfer [cytoplasm] + KLMA_50112_misf_G5 [endoplasmic reticulum] => 8 Ubiquitin [cytoplasm] + KLMA 50112 misf G6 [cytoplasm] | several | - | - | -
KLMA 50112 mature LDSV Arf1p Sec3p Sec5p Sec6p Sec8p Sec10p Sec15p Exo70p Exo84p Sec4p Chc1p Clc1p | H2O [cytoplasm] + GTP [cytoplasm] + KLMA 50112 mature[Golgi] [Golgi] => H+ [cytoplasm] + phosphate [cytoplasm] + GDP [cytoplasm] + KLMA_50112_folding [cell envelope] | several | - | - | -
r_1567_3_complex_formation | KLMA_50112_folding [cell envelope] => r 1567 3 complex [cytoplasm] | several | - | - | -
r_1627_3_complex_formation | KLMA_50112_folding [cell envelope] => r 1627 3 complex [cytoplasm] | several | - | - | -
r_1645_3_complex_formation | KLMA_50112_folding [cell envelope] => r 1645 3 complex [cytoplasm] | several | - | - | -
r_1652_3_complex_formation | KLMA_50112_folding [cell envelope] => r 1652 3 complex [cytoplasm] | several | - | - | -
r_1656_3_complex_formation | KLMA_50112_folding [cell envelope] => r 1656 3 complex [cytoplasm] | several | - | - | -
r_1680_3_complex_formation | KLMA_50112_folding [cell envelope] => r 1680 3 complex [cytoplasm] | several | - | - | -
KLMA_50118_Post_translation_PSTA_sec_BIP_NEFS_complex | 33 ATP [cytoplasm] + 33 H2O [cytoplasm] + KLMA 50118 translocate 3 [cytoplasm] => 33 H+ [cytoplasm] + 33 ADP [cytoplasm] + 33 phosphate [cytoplasm] + KLMA_50118 [endoplasmic reticulum] | several | - | - | -
KLMA_50118_Survaliancecplx formation of misfoled protein_Yos9p_Hrd1p_Hrd3p | 8 Ubiquitin for Transfer [cytoplasm] + KLMA_50118_misf_G5 [endoplasmic reticulum] => 8 Ubiquitin [cytoplasm] + KLMA 50118 misf G6 [cytoplasm] | several | - | - | -
KLMA 50118 mature LDSV Arf1p Sec3p Sec5p Sec6p Sec8p Sec10p Sec15p Exo70p Exo84p Sec4p Chc1p Clc1p | H2O [cytoplasm] + GTP [cytoplasm] + KLMA 50118 mature[Golgi] [Golgi] => H+ [cytoplasm] + phosphate [cytoplasm] + GDP [cytoplasm] + KLMA_50118_folding [cell envelope] | several | - | - | -
r_1222_2_complex_formation | KLMA_50118_folding [cell envelope] => r 1222 2 complex [cytoplasm] | several | - | - | -
r_1232_2_complex_formation | KLMA_50118_folding [cell envelope] => r 1232 2 complex [cytoplasm] | several | - | - | -
r_1234_2_complex_formation | KLMA_50118_folding [cell envelope] => r 1234 2 complex [cytoplasm] | several | - | - | -
r_1236_2_complex_formation | KLMA_50118_folding [cell envelope] => r 1236 2 complex [cytoplasm] | several | - | - | -
r_1240_2_complex_formation | KLMA_50118_folding [cell envelope] => r 1240 2 complex [cytoplasm] | several | - | - | -
r_1248_4_complex_formation | KLMA_50118_folding [cell envelope] => r 1248 4 complex [cytoplasm] | several | - | - | -
r_1260_4_complex_formation | KLMA_50118_folding [cell envelope] => r 1260 4 complex [cytoplasm] | several | - | - | -
r_1276_2_complex_formation | KLMA_50118_folding [cell envelope] => r 1276 2 complex [cytoplasm] | several | - | - | -
r_1277_2_complex_formation | KLMA_50118_folding [cell envelope] => r 1277 2 complex [cytoplasm] | several | - | - | -
r_1278_2_complex_formation | KLMA_50118_folding [cell envelope] => r 1278 2 complex [cytoplasm] | several | - | - | -
r_1288_2_complex_formation | KLMA_50118_folding [cell envelope] => r 1288 2 complex [cytoplasm] | several | - | - | -
r_1307_2_complex_formation | KLMA_50118_folding [cell envelope] => r 1307 2 complex [cytoplasm] | several | - | - | -
r_1308_2_complex_formation | KLMA_50118_folding [cell envelope] => r 1308 2 complex [cytoplasm] | several | - | - | -
KLMA_50121 Signal peptidase | H2O [cytoplasm] + KLMA 50121 translocate 3 [cytoplasm] => KLMA_50121 [endoplasmic reticulum] + KLMA_50121_sp [endoplasmic reticulum] | several | - | - | -

Subsystem: Transport